Tdel_harm (saranicolesousa/S4WC): Reactions with no subsystem (part 2 of 2)
Organism: an organism or community that the file does not name
447 reactions and 156 genes.

reaction | equation | compartment | EC | gene rule | PMID
(3.6.1.5) | dATP(4-) + 2 H2O -> dAMP(2-) + 2 H+ + 2 diphosphate(3-) | mitochondrion | - | CCE94171 | -
adenylate kinase (2.7.4.3) | dAMP(2-) + dATP(4-) -> 2 dADP(3-) | mitochondrion | - | CCE89460 or CCE90324 | -
ATP:dAMP phosphotransferase (2.7.4.3|2.7.4.11) | ATP(4-) + dAMP(2-) -> ADP(3-) + dADP(3-) | mitochondrion | - | CCE89460 or CCE90324 | -
dGTP:pyruvate 2-O-phosphotransferase (2.7.1.40) | dGDP(3-) + H+ + phosphonatoenolpyruvate -> dGTP(4-) + pyruvate | mitochondrion | - | CCE94265 | -
GTP:pyruvate 2-O-phosphotransferase (2.7.1.40) | GDP(3-) + H+ + phosphonatoenolpyruvate -> GTP(4-) + pyruvate | mitochondrion | - | CCE94265 | -
(3.6.1.5|3.6.5.1|3.6.5.2|3.6.5.3|3.6.5.4|3.6.5.5|3.6.5.6) | GTP(4-) + H2O -> GDP(3-) + H+ + phosphate | mitochondrion | - | CCE94171 | -
ATP:1-phosphatidyl-1D-myo-inositol 3-phosphotransferase (2.7.1.137|2.7.1.154) | ATP(4-) + 1-phosphatidyl-1D-myo-inositol(1-) -> 1-phosphatidyl-1D-myo-inositol 3-phosphate(3-) + ADP(3-) + H+ | mitochondrion | - | CCE92233 or CCE91559 | -
1-Phosphatidyl-1D-myo-inositol 3-phosphate 3-phosphohydrolase (3.1.3.64|3.1.3.67) | H2O + 1-phosphatidyl-1D-myo-inositol 3-phosphate(3-) -> phosphate + 1-phosphatidyl-1D-myo-inositol(1-) | mitochondrion | - | CCE90632 | -
ATP:D-glyceraldehyde 3-phosphotransferase (2.7.1.28) | ATP(4-) + D-glyceraldehyde -> ADP(3-) + D-glyceraldehyde 3-phosphate(2-) + H+ | mitochondrion | - | CCE90907 or CCE91668 | -
glyceraldehyde 3-phosphate phosphatase (3.1.3.-) | D-glyceraldehyde 3-phosphate(2-) + H2O -> D-glyceraldehyde + phosphate | mitochondrion | - | - | -
Fructose-6-phosphate aldolase (4.1.2.13)_0_1_1_0_0 | beta-D-fructofuranose 6-phosphate(2-) <-> dihydroxyacetone + D-glyceraldehyde 3-phosphate(2-) | mitochondrion | - | - | -
ATP:glycerone phosphotransferase (2.7.1.29)_0_1_1_0_0 | dihydroxyacetone + ATP(4-) -> glycerone phosphate + ADP(3-) + H+ | mitochondrion | - | CCE90907 or CCE91668 | -
sedoheptulose 1.7-bisphosphate D-glyceraldehyde-3-phosphate-lyase (4.1.2.13)_0_1_1_0_0 | D-erythrose 4-phosphate(2-) + glycerone phosphate <-> sedoheptulose 1,7-bisphosphate(4-) | mitochondrion | - | CCE90795 | -
Sedoheptulose 1.7-bisphosphate 1-phosphohydrolase (3.1.3.11|3.1.3.37)_0_1_1_0_0 | sedoheptulose 1,7-bisphosphate(4-) + H2O -> phosphate + sedoheptulose 7-phosphate(2-) | mitochondrion | - | CCE92747 | -
sedoheptulose-7-phosphate:D-glyceraldehyde-3-phosphate glycolaldehyde transferase (2.2.1.1)_0_1_0_0_0 | aldehydo-D-ribose 5-phosphate(2-) + D-xylulose 5-phosphate <-> sedoheptulose 7-phosphate(2-) + D-glyceraldehyde 3-phosphate(2-) | mitochondrion | - | CCE91403 | -
2-deoxy-D-ribose-5-phosphate acetaldehyde-lyase (D-glyceraldehyde-3-phosphate-forming) (4.1.2.4)_0_1_1_0_0 | acetaldehyde + D-glyceraldehyde 3-phosphate(2-) <-> 2-deoxy-D-ribose 5-phosphate | mitochondrion | - | CCE91964 | -
D-Fructose 6-phosphate:D-glyceraldehyde-3-phosphate glycolaldehyde transferase (2.2.1.1)_0_1_0_0_0 | D-erythrose 4-phosphate(2-) + D-xylulose 5-phosphate <-> beta-D-fructofuranose 6-phosphate(2-) + D-glyceraldehyde 3-phosphate(2-) | mitochondrion | - | CCE91403 | -
sedoheptulose-7-phosphate:D-glyceraldehyde-3-phosphate glyceronetransferase (2.2.1.2)_0_1_1_0_0 | D-glyceraldehyde 3-phosphate(2-) + sedoheptulose 7-phosphate(2-) <-> D-erythrose 4-phosphate(2-) + beta-D-fructofuranose 6-phosphate(2-) | mitochondrion | - | CCE92430 | -
D-glyceraldehyde-3-phosphate aldose-ketose-isomerase (5.3.1.1)_0_1_0_0_0 | glycerone phosphate <-> D-glyceraldehyde 3-phosphate(2-) | mitochondrion | - | CCE91922 | -
ATP:4-amino-5-hydroxymethyl-2-methylpyrimidine 5-phosphotransferase (2.7.1.49) | 4-amino-5-hydroxymethyl-2-methylpyrimidine + ATP(4-) -> 4-amino-2-methyl-5-phosphonatooxymethylpyrimidine(2-) + ADP(3-) + H+ | mitochondrion | - | CCE92033 | -
ATP:4-amino-2-methyl-5-phosphomethylpyrimidine phosphotransferase (2.7.4.7) | 4-amino-2-methyl-5-phosphonatooxymethylpyrimidine(2-) + ATP(4-) -> 4-amino-2-methyl-5-diphosphonatooxymethylpyrimidine(3-) + ADP(3-) | mitochondrion | - | CCE92033 | -
2-methyl-4-amino-5-hydroxymethylpyrimidine-diphosphate:4-methyl-5-(2-phosphoethyl)-thiazole 2-methyl-4-aminopyridine-5-methenyltransferase (2.5.1.3) | 4-methyl-5-(2-phosphonatooxyethyl)thiazole(2-) + 4-amino-2-methyl-5-diphosphonatooxymethylpyrimidine(3-) + H+ -> diphosphate(3-) + thiamine(+) monophosphate(2-) | mitochondrion | - | CCE92783 | -
thiamin monophosphate phosphohydrolase (3.1.3.1|3.1.3.2|3.1.3.100) | H2O + thiamine(+) monophosphate(2-) -> phosphate + thiamine(1+) | mitochondrion | - | CCE93372 or CCE92831 | -
Thiamin hydrolase (3.5.99.2) | H2O + thiamine(1+) -> 4-amino-5-hydroxymethyl-2-methylpyrimidine + 5-(2-hydroxyethyl)-4-methylthiazole + H+ | mitochondrion | - | CCE92033 | -
ATP:4-methyl-5-(2-hydroxyethyl)-thiazole 2-phosphotransferase (2.7.1.50) | 5-(2-hydroxyethyl)-4-methylthiazole + ATP(4-) -> 4-methyl-5-(2-phosphonatooxyethyl)thiazole(2-) + ADP(3-) + H+ | mitochondrion | - | CCE92783 | -
ATP:L-aspartate 4-phosphotransferase (2.7.2.4) | L-aspartate + ATP(4-) -> 4-phosphonato-L-aspartic acid(2-) + ADP(3-) | mitochondrion | - | CCE94078 | -
1-(5-phospho-D-ribosyl)-5-amino-4-imidazolecarboxylate carboxy-lyase (4.1.1.21) | 5-amino-1-(5-phosphonato-D-ribosyl)imidazol-3-ium + ATP(4-) + CO2 + H2O -> 5-amino-1-(5-phosphonato-D-ribosyl)imidazolium-4-carboxylate(2-) + ADP(3-) + 2 H+ + phosphate | mitochondrion | - | CCE91830 | -
phosphoribosylaminoimidazole carboxylase (4.1.1.21) | 5-amino-1-(5-phosphonato-D-ribosyl)imidazol-3-ium + CO2 <-> 5-amino-1-(5-phosphonato-D-ribosyl)imidazolium-4-carboxylate(2-) + H+ | mitochondrion | - | CCE91830 | -
ATP diphosphate-lyase (cyclizing; 3'.5'-cyclic-AMP-forming) (4.6.1.1) | ATP(4-) -> 3',5'-cyclic AMP(1-) + diphosphate(3-) | mitochondrion | - | CCE92666 | -
adenosine 3'.5'-phosphate 5'-nucleotidohydrolase (3.1.4.17|3.1.4.53) | 3',5'-cyclic AMP(1-) + H2O -> AMP(2-) + H+ | mitochondrion | - | CCE94284 | -
L-Glutamate:ammonia ligase (ADP-forming) (6.3.1.2) | ATP(4-) + L-glutamate + ammonium -> ADP(3-) + L-glutamine zwitterion + H+ + phosphate | mitochondrion | - | CCE91202 | -
(1.4.1.13|1.4.7.1|3.5.1.2|3.5.1.38|4.3.3.6|6.3.4.2|6.3.5.2|6.3.5.4|6.3.5.5) | L-glutamine zwitterion + H2O -> L-glutamate + ammonium | mitochondrion | - | CCE91753 | -
L-2-aminoadipate:2-oxoglutarate aminotransferase (2.6.1.39) | 2-oxoadipate(2-) + L-glutamate <-> L-2-aminoadipate(1-) + 2-oxoglutarate | mitochondrion | - | CCE92163 | -
3-Hydroxy-L-kynurenine:2-oxoglutarate aminotransferase (2.6.1.7) (?) | 2-oxoadipate(2-) + 3-hydroxy-L-kynurenine <-> 4-(2-amino-3-hydroxyphenyl)-2,4-dioxobutanoate + L-2-aminoadipate(1-) | mitochondrion | - | CCE91774 | -
3-Hydroxy-L-kynurenine:2-oxoglutarate aminotransferase (2.6.1.7) | 2-oxoglutarate + 3-hydroxy-L-kynurenine <-> 4-(2-amino-3-hydroxyphenyl)-2,4-dioxobutanoate + L-glutamate | mitochondrion | - | CCE91774 | -
L-glutamate 1-carboxy-lyase (4-aminobutanoate-forming) (4.1.1.15) | L-glutamate -> 4-aminobutanoate + CO2 | mitochondrion | - | CCE93688 | -
L-Ornithine:2-oxo-acid aminotransferase (2.6.1.13) | 2-oxoglutarate + L-ornithinium(1+) -> L-glutamic 5-semialdehyde zwitterion + L-glutamate | mitochondrion | - | CCE89583 or CCE89526 | -
chorismate:L-glutamine aminotransferase (2.6.1.85) | chorismate(2-) + L-glutamine zwitterion -> 4-amino-4-deoxychorismate(1-) + L-glutamate | mitochondrion | - | CCE90091 | -
chorismate:L-glutamine aminotransferase (second step) (2.6.1.85) | 4-amino-4-deoxychorismate(1-) + H2O -> chorismate(2-) + ammonium | mitochondrion | - | CCE90091 | -
UTP:L-glutamine amido-ligase (ADP-forming) (6.3.4.2)_0_1_0_0_0 | ATP(4-) + L-glutamine zwitterion + H2O + UTP(4-) -> ADP(3-) + CTP(4-) + L-glutamate + 2 H+ + phosphate | mitochondrion | - | CCE91228 | -
HCO3-:L-glutamine amido-ligase (ADP-forming. carbamate-phosphorylating) (6.3.5.5)_0_1_1_0_0 | 2 ATP(4-) + L-glutamine zwitterion + H2O + hydrogencarbonate -> carbamoyl phosphate(2-) + 2 ADP(3-) + L-glutamate + 2 H+ + phosphate | mitochondrion | - | CCE93964 | -
carbamoyl-phosphate:L-aspartate carbamoyltransferase (2.1.3.2)_0_1_0_0_0 | carbamoyl phosphate(2-) + L-aspartate -> N-carbamoyl-L-aspartate(2-) + H+ + phosphate | mitochondrion | - | CCE93964 | -
(S)-dihydroorotate amidohydrolase (3.5.2.3)_0_1_0_0_0 | N-carbamoyl-L-aspartate(2-) + H+ <-> (S)-dihydroorotate + H2O | mitochondrion | - | CCE93998 | -
(S)-dihydroorotate:quinone oxidoreductase (1.3.98.1)_0_1_0_0_0 | (S)-dihydroorotate + fumarate(2-) -> orotate + succinate(2-) | mitochondrion | - | CCE94027 | -
dihydroorotate dehydrogenase, molecular oxygen can replace fumarate (1.3.98.1)_0_1_0_0_0 | (S)-dihydroorotate + dioxygen -> hydrogen peroxide + orotate | mitochondrion | - | CCE94027 | -
Carbamoyl-phosphate:L-ornithine carbamoyltransferase (2.1.3.3)_0_0_1_0_0 | carbamoyl phosphate(2-) + L-ornithinium(1+) -> L-citrulline zwitterion + H+ + phosphate | mitochondrion | - | CCE91731 | -
L-Citrulline N5-carbamoyldihydrolase (3.5.1.20)_0_0_1_0_0 | L-citrulline zwitterion + H2O + 2 H+ -> CO2 + ammonium + L-ornithinium(1+) | mitochondrion | - | - | -
Formate:tetrahydrofolate ligase (ADP-forming) (6.3.4.3) | ATP(4-) + formate + (6S)-5,6,7,8-tetrahydrofolate -> 10-formyltetrahydrofolate(2-) + ADP(3-) + phosphate | mitochondrion | - | CCE92738 or CCE93018 | -
ATP:D-ribose-5-phosphate diphosphotransferase (2.7.6.1)_0_1_0_0_0 | ATP(4-) + aldehydo-D-ribose 5-phosphate(2-) -> AMP(2-) + H+ + 5-O-phosphonato-alpha-D-ribofuranosyl diphosphate(5-) | mitochondrion | - | CCE92041 | -
dUTP nucleotidohydrolase (3.6.1.9|3.6.1.19|3.6.1.23) | dUTP(4-) + H2O -> dUMP(2-) + H+ + diphosphate(3-) | mitochondrion | - | CCE92015 or CCE90206 | -
(3.1.3.-) | H2O + alpha-D-mannose 1-phosphate(2-) -> D-mannose + phosphate | cytosol | 3.1.3.- | - | -
ITP:D-mannose 6-phosphotransferase (2.7.1.1) | ITP(4-) + D-mannose -> H+ + IDP(3-) + alpha-D-mannose 6-phosphate(2-) | cytosol | 2.7.1.1 | CCE91559 or CCE92233 | -
phosphatidylinositol 3.5-bisphosphate 5-phosphatase (3.1.3.-) | H2O + 1-phosphatidyl-1D-myo-inositol 3,5-bisphosphate(5-) -> phosphate + 1-phosphatidyl-1D-myo-inositol 3-phosphate(3-) | cytosol | 3.1.3.- | - | -
phosphatidyl-myo-inositol-4-phosphate 4-phosphohydrolase (3.1.3.-) | H2O + 1-phosphatidyl-1D-myo-inositol 4-phosphate(3-) -> phosphate + 1-phosphatidyl-1D-myo-inositol(1-) | cytosol | 3.1.3.- | - | -
1-phosphatidyl-1D-myo-inositol 1 gram (monounsaturated) | H+ + 1-phosphatidyl-1D-myo-inositol(1-) -> 0.8214 1-phosphatidyl-1D-myo-inositol 1 gram (monounsaturated) | cytosol | - | - | -
1-acyl-sn-glycerol 3-phosphate phosphohydrolase (3.1.3.2|3.1.3.106) | 1-acyl-sn-glycerol 3-phosphate + H2O -> 1-acylglycerol + phosphate | cytosol | 3.1.3.2, 3.1.3.106 | CCE93372 or CCE92831 | -
artificial | 2-monoglyceride <-> 1-acylglycerol | cytosol | - | - | -
(3.1.3.4) | H2O + phosphatidate -> 1,2-diacyl-sn-glycerol + phosphate | cytosol | 3.1.3.4 | CCE93642 | -
triacylglycerol lipase (3.1.1.3) | 1,2-diacyl-sn-glycerol + H2O -> 2-monoglyceride + fatty acid | cytosol | 3.1.1.3 | CCE90361 | -
(3.1.3.4|3.1.3.-) | sphingosine 1-phosphate(1-) + H2O -> sphingosine(1+) + phosphate | cytosol | 3.1.3.4, 3.1.3.- | CCE93642 | -
uracil phosphoribosyltransferas (3.2.2.-) | H2O + UMP(2-) -> aldehydo-D-ribose 5-phosphate(2-) + uracil | cytosol | 3.2.2.- | - | -
(3.1.3.-) | H2O + aldehydo-D-ribose 5-phosphate(2-) -> phosphate + D-ribose | cytosol | 3.1.3.- | - | -
adenosine-3'.5'-bisphosphate 3'-phosphohydrolase (3.1.3.7) | H2O + adenosine 3',5'-bismonophosphate(4-) -> AMP(2-) + phosphate | cytosol | 3.1.3.7 | CCE92049 | -
pseudouridine-5'-phosphate phosphohydrolase (3.1.3.96) | pseudouridine 5'-phosphate(2-) + H2O -> pseudouridine + phosphate | cytosol | 3.1.3.96 | CCE89652 | -
(3.6.1.17|3.6.1.40.5) | P(1),P(4)-bis(5'-adenosyl) tetraphosphate(4-) + H2O -> AMP(2-) + ATP(4-) + 2 H+ | cytosol | 3.6.1.17, 3.6.1.61 | CCE92015 or CCE90206 | -
(S)-2-amino-6-oxohexanoate:NADP+ oxidoreductase (ATP-forming) (1.2.1.95) | L-2-aminoadipate(1-) + ATP(4-) + H+ + NADPH(4-) -> L-2-aminoadipate 6-semialdehyde + AMP(2-) + NADP(3-) + diphosphate(3-) | cytosol | 1.2.1.95 | CCE91400 | -
purine-nucleoside phosphorylase (2.4.2.1) | 5'-deoxyadenosine + ATP(4-) + H2O + H+ -> ADP(3-) + adenine + D-5-deoxyribose 1-phosphate | cytosol | 2.4.2.1 | CCE91098 | -
NoEC | D-5-deoxyribose 1-phosphate <-> D-5-deoxyribulose 1-phosphate | cytosol | - | - | -
NoEC | D-5-deoxyribulose 1-phosphate <-> glycerone phosphate + acetaldehyde + 2 H+ | cytosol | - | - | -
(2.1.2.-) 0 0 0 0 1 | ATP(4-) + formate + N(1)-(5-phospho-D-ribosyl)glycinamide(1-) -> ADP(3-) + N(2)-formyl-N(1)-(5-phospho-D-ribosyl)glycinamide(2-) + H+ + phosphate | cytosol | 2.1.2.- | - | -
(3.6.1.5|3.6.5.1|3.6.5.2|3.6.5.3|3.6.5.4|3.6.5.5|3.6.5.6) | GTP(4-) + H2O -> GDP(3-) + H+ + phosphate | cytosol | 3.6.1.5, 3.6.5.1, 3.6.5.2, 3.6.5.3, 3.6.5.4, 3.6.5.5, 3.6.5.6 | CCE92654 | -
(3.6.1.52) | H2O + 1,5-bis(diphospho)-1D-myo-inositol 2,3,4,6-tetrakisphosphate(13-) -> 2 H+ + phosphate + 1-diphospho-1D-myo-inositol 2,3,4,5,6-pentakisphosphate(13-) | cytosol | 3.6.1.52 | CCE93779 | -
Apyrase(3.6.1.5) | GTP(4-) + 2 H2O -> GMP(2-) + 2 H+ + 2 phosphate | cytosol | 3.6.1.5 | CCE94171 | -
(2R,3S)-3-isopropylmalate hydro-lyase (2-isopropylmaleate-forming) (4.2.1.33) | 2-isopropylmaleate(2-) + H2O <-> 3-carboxy-2-hydroxy-4-methylpentanoate | cytosol | 4.2.1.33 | CCE93050 | -
(5.4.99.28) | 2,5-diamino-6-(1-D-ribitylamino)pyrimidin-4(3H)-one 5'-phosphate(2-) + H2O + H+ -> 5-amino-6-(5-phosphoribitylamino)uracil(2-) + ammonium | cytosol | 5.4.99.28 | CCE92052 | -
(3.1.3.-) | 5-amino-6-(5-phosphoribitylamino)uracil(2-) + H2O -> 5-amino-6-(D-ribitylamino)uracil + phosphate | cytosol | 3.1.3.- | - | -
acyl-CoA hydrolase (3.1.2.2|3.1.2.20) | H2O + (9Z,12Z,15Z)-alpha-linolenoyl-CoA -> coenzyme A(4-) + 3 H+ + (9Z,12Z,15Z)-alpha-linolenate | cytosol | 3.1.2.2, 3.1.2.20 | CCE92739 | -
artificial | 4.9208 Chitin monomer -> chitin 1 g | cytosol | - | - | -
artificial | 0.954 dATP(4-) + 0.636 dCTP(4-) + 0.636 dGTP(4-) + 0.954 dTTP(4-) + H2O + 3.179 H+ -> DNA 1 g + 3.179 diphosphate(3-) | cytosol | - | - | -
artificial | 6.1736 (1->3)-beta-D-glucan -> (1->3)-beta-D-glucan 1 g | cytosol | - | - | -
artificial | 1.1252 Ala-tRNA(Ala) + 0.3941 Arg-tRNA(Arg) + 0.2494 Asn-tRNA(Asn) + 0.7296 Asp-tRNA(Asp) + 0.0162 Cys-tRNA(Cys) + 0.2585 Gln-tRNA(Gln) + 0.7402 Glu-tRNA(Glu) + 0.7122 Gly-tRNA(Gly) + 18.0785 GTP(4-) + 19.0785 H2O + 0.1626 His-tRNA(His) + 0.4726 Ile-tRNA(Ile) + 0.7269 Leu-tRNA(Leu) + 0.7019 Lys-tRNA(Lys) + 0.1243 Met-tRNA(Met) + 0.3284 Phe-tRNA(Phe) + 0.4039 Pro-tRNA(Pro) + 0.4547 Ser-tRNA(Ser) + 0.4694 Thr-tRNA(Thr) + 0.0697 Trp-tRNA(Trp) + 0.2502 Tyr-tRNA(Tyr) + 0.649 Val-tRNA(Val) -> 18.0785 GDP(3-) + 26.7439 H+ + 18.0785 phosphate + protein + 1.1252 TRNA(Ala) + 0.3941 TRNA(Arg) + 0.2494 TRNA(Asn) + 0.7296 TRNA(Asp) + 0.0162 TRNA(Cys) + 0.2585 TRNA(Gln) + 0.7402 tRNA(Glu) + 0.7122 TRNA(Gly) + 0.1626 TRNA(His) + 0.4726 TRNA(Ile) + 0.7269 TRNA(Leu) + 0.7019 TRNA(Lys) + 0.1243 TRNA(Met) + 0.3284 TRNA(Phe) + 0.4039 TRNA(Pro) + 0.4547 TRNA(Ser) + 0.4694 TRNA(Thr) + 0.0697 TRNA(Trp) + 0.2502 TRNA(Tyr) + 0.649 TRNA(Val) | cytosol | - | - | -
artificial | 2.52112 ergosterol -> ergosterol 1 g | endoplasmic reticulum | - | - | -
artificial | ergosterol 1 g -> sterol | endoplasmic reticulum | - | - | -
artificial | 2.59985 zymosterol -> zymosterol | endoplasmic reticulum | - | - | -
artificial 1 1 0 1 1 | 0.96 cholesterol 1g + 0.04 zymosterol -> sterol | endoplasmic reticulum | - | - | - Closed in the default model.
artificial | 2.9211 alpha,alpha-trehalose -> Trehalose 1 g | cytosol | - | - | -
Phosphatidate 1 g (monounsaturated) transport | 2 H+ + phosphatidate -> 0.6582 phosphatidate 1 g (monounsaturated) | cytosol | - | - | -
Phosphocholine 1 g (monounsaturated) transport | 1,2-diacyl-sn-glycero-3-phosphocholine -> 0.7454 Phosphocholine 1 g (monounsaturated) | cytosol | - | - | -
phosphatidylethanolamine zwitterion transport | phosphatidylethanolamine zwitterion -> 0.7033 phosphatidylethanolamine 1 g (monounsaturated) | cytosol | - | - | -
3-sn-phosphatidyl-L-serine(1-) transport | H+ + 3-sn-phosphatidyl-L-serine(1-) -> 0.7463 phosphoserine 1 g (monounsaturated) | cytosol | - | - | -
spontaneous | 3-carboxy-4-methyl-2-oxopentanoate + H+ -> 4-methyl-2-oxopentanoate + CO2 | cytosol | - | - | -
(R)-2.3-dihydroxy-3-methylbutanoate:NADP+ oxidoreductase (isomerizing) (1.1.1.86|1.1.1.383) | (S)-2-acetolactate + NADPH(4-) -> (R)-2,3-dihydroxy-3-methylbutanoate + NADP(3-) | cytosol | - | CCE89636 | -
(R)-2.3-Dihydroxy-3-methylbutanoate hydro-lyase (4.2.1.9) | (R)-2,3-dihydroxy-3-methylbutanoate -> 3-methyl-2-oxobutanoate + H2O | cytosol | - | CCE92734 | -
5.10-Methylenetetrahydrofolate:3-methyl-2-oxobutanoate hydroxymethyltransferase (2.1.2.11) | 3-methyl-2-oxobutanoate + H2O + (6R)-5,10-methylenetetrahydrofolate(2-) -> 2-dehydropantoate + (6S)-5,6,7,8-tetrahydrofolate | cytosol | - | CCE90952 or CCE91791 | -
ferrocytochrome-c:hydrogen-peroxide oxidoreductase (1.11.1.5) | 2 ferrocytochrome c + hydrogen peroxide -> 2 ferricytochrome c + 2 H2O | cytosol | - | CCE90131 or CCE91248 | -
(S)-lactate:oxygen 2-oxidoreductase (decarboxylating) (1.13.12.4) | (S)-lactate + dioxygen -> acetate + CO2 + H2O | peroxisome | - | CCE90133 | -
Acetate:CoA ligase (AMP-forming) (6.2.1.1) | acetate + ATP(4-) + coenzyme A(4-) -> acetyl-CoA(4-) + AMP(2-) + diphosphate(3-) | peroxisome | - | CCE94295 | -
Acetyl-CoA:carnitine O-acetyltransferase (2.3.1.7) | acetyl-CoA(4-) + L-carnitine <-> O-acetyl-L-carnitine + coenzyme A(4-) | peroxisome | 2.3.1.7 | CCE93920 | -
medium-chain acyl-CoA ligase (6.2.1.1|6.2.1.2) | ATP(4-) + coenzyme A(4-) + hexanoate -> AMP(2-) + hexanoyl-CoA(4-) + diphosphate(3-) | peroxisome | 6.2.1.1, 6.2.1.2 | CCE94295 | -
acyl-CoA oxidase (1.3.3.6) | hexanoyl-CoA(4-) + dioxygen -> (2E)-hexenoyl-CoA + hydrogen peroxide | peroxisome | 1.3.3.6 | CCE92166 | -
long-chain-fatty-acid:CoA ligase (AMP-forming) (6.2.1.3) | ATP(4-) + coenzyme A(4-) + (9Z,12Z,15Z)-alpha-linolenate + 2 H+ -> AMP(2-) + (9Z,12Z,15Z)-alpha-linolenoyl-CoA + diphosphate(3-) | peroxisome | 6.2.1.3 | CCE94138 | -
acyl-CoA oxidase (1.3.3.6) | dioxygen + (9Z,12Z,15Z)-alpha-linolenoyl-CoA -> (2E,9Z,12Z,15Z)-alpha-linolenoyl-CoA + hydrogen peroxide | peroxisome | 1.3.3.6 | CCE92166 | -
long-chain-fatty-acid:CoA ligase (AMP-forming) (6.2.1.3) | ATP(4-) + coenzyme A(4-) + (9Z,12Z)-linoleate -> AMP(2-) + (9Z,12Z)-linoleoyl-CoA + diphosphate(3-) | peroxisome | 6.2.1.3 | CCE94138 | -
acyl-CoA oxidase (1.3.3.6) | dioxygen + (9Z,12Z)-linoleoyl-CoA -> (2E,9Z,12Z)-linoleoyl-CoA + hydrogen peroxide + 2 H+ | peroxisome | 1.3.3.6 | CCE92166 | -
long-chain-fatty-acid:CoA ligase (AMP-forming) (6.2.1.3) | ATP(4-) + coenzyme A(4-) + (9Z)-oleate -> AMP(2-) + (9Z)-oleoyl-CoA + diphosphate(3-) | peroxisome | 6.2.1.3 | CCE94138 | -
acyl-CoA oxidase (1.3.3.6) | dioxygen + (9Z)-oleoyl-CoA -> (2E,9Z)-octadecadienoyl-CoA + hydrogen peroxide + 2 H+ | peroxisome | 1.3.3.6 | CCE92166 | -
long-chain-fatty-acid:CoA ligase (AMP-forming) (6.2.1.3) | ATP(4-) + coenzyme A(4-) + tridecanoate -> AMP(2-) + diphosphate(3-) + tridecanoyl-CoA | peroxisome | 6.2.1.3 | CCE94138 | -
acyl-CoA hydrolase (3.1.2.2|3.1.2.20) | tridecanoyl-CoA + H2O -> tridecanoate + coenzyme A(4-) + H+ | peroxisome | 3.1.2.2, 3.1.2.20 | CCE92739 | -
long-chain-fatty-acid---CoA ligase (6.2.1.3) | ATP(4-) + coenzyme A(4-) + palmitate -> AMP(2-) + palmitoyl-CoA(4-) + diphosphate(3-) | peroxisome | 6.2.1.3 | CCE94138 | -
acyl-CoA oxidase (1.3.3.6) | dioxygen + palmitoyl-CoA(4-) -> hydrogen peroxide + (2E)-hexadecenoyl-CoA | peroxisome | 1.3.3.6 | CCE92166 | -
long-chain-fatty-acid---CoA ligase (6.2.1.3) | ATP(4-) + coenzyme A(4-) + (9Z)-hexadecenoate -> AMP(2-) + (9Z)-palmitoleoyl-CoA + diphosphate(3-) | peroxisome | 6.2.1.3 | CCE94138 | -
acyl-CoA oxidase (1.3.3.6) | (9Z)-palmitoleoyl-CoA + dioxygen -> (2E,9Z)-hexadecadienoyl-CoA + hydrogen peroxide + 2 H+ | peroxisome | 1.3.3.6 | CCE92166 | -
long-chain-fatty-acid---CoA ligase (6.2.1.3) | ATP(4-) + coenzyme A(4-) + stearate -> AMP(2-) + diphosphate(3-) + stearoyl-CoA(4-) | peroxisome | 6.2.1.3 | CCE94138 | -
acyl-CoA oxidase (1.3.3.6) | dioxygen + stearoyl-CoA(4-) -> hydrogen peroxide + (2E)-octadecenoyl-CoA | peroxisome | 1.3.3.6 | CCE92166 | -
stearoyl-CoA hydrolase (3.1.2.2|3.1.2.20) | H2O + stearoyl-CoA(4-) -> coenzyme A(4-) + H+ + stearate | peroxisome | 3.1.2.2, 3.1.2.20 | CCE92739 | -
long-chain-fatty-acid:CoA ligase (AMP-forming) (6.2.1.3) | (9Z)-myristoleate + ATP(4-) + coenzyme A(4-) -> AMP(2-) + (9Z)-tetradecenoyl-CoA + diphosphate(3-) | peroxisome | 6.2.1.3 | CCE94138 | -
acyl-CoA oxidase (1.3.3.6) | (9Z)-tetradecenoyl-CoA + dioxygen -> (2E,9Z)-tetradecadienoyl-CoA + hydrogen peroxide + 2 H+ | peroxisome | 1.3.3.6 | CCE92166 | -
long-chain-fatty-acid:CoA ligase (AMP-forming) (6.2.1.3) | (10E)-heptadecenoate + ATP(4-) + coenzyme A(4-) -> (10E)-heptadecenoyl-CoA + AMP(2-) + diphosphate(3-) | peroxisome | 6.2.1.3 | CCE94138 | -
acyl-CoA oxidase (1.3.3.6) | (10E)-heptadecenoyl-CoA + dioxygen -> (2E,10E)-heptadecadienoyl-CoA + hydrogen peroxide | peroxisome | 1.3.3.6 | CCE92166 | -
long-chain-fatty-acid:CoA ligase (AMP-forming) (6.2.1.3) | (10Z)-heptadecenoate + ATP(4-) + coenzyme A(4-) -> (10Z)-heptadecenoyl-CoA + AMP(2-) + diphosphate(3-) | peroxisome | 6.2.1.3 | CCE94138 | -
acyl-CoA oxidase (1.3.3.6) | (10Z)-heptadecenoyl-CoA + dioxygen -> (2E,10Z)-heptadecadienoyl-CoA + hydrogen peroxide | peroxisome | 1.3.3.6 | CCE92166 | -
long-chain-fatty-acid---CoA ligase (6.2.1.3) | heptadecanoate + ATP(4-) + coenzyme A(4-) -> AMP(2-) + heptadecanoyl-CoA + diphosphate(3-) | peroxisome | 6.2.1.3 | CCE94138 | -
acyl-CoA oxidase (1.3.3.6) | heptadecanoyl-CoA + dioxygen -> (2E)-heptadecenoyl-CoA + hydrogen peroxide | peroxisome | 1.3.3.6 | CCE92166 | -
long-chain-fatty-acid---CoA ligase (6.2.1.3) | arachidate + ATP(4-) + coenzyme A(4-) -> AMP(2-) + icosanoyl-CoA(4-) + diphosphate(3-) | peroxisome | 6.2.1.3 | CCE94138 | -
acyl-CoA oxidase (1.3.3.6) | icosanoyl-CoA(4-) + dioxygen -> (2E)-icosenoyl-CoA + hydrogen peroxide | peroxisome | 1.3.3.6 | CCE92166 | -
long-chain-fatty-acid---CoA ligase (6.2.1.3) | behenate + ATP(4-) + coenzyme A(4-) -> AMP(2-) + behenoyl-CoA(4-) + diphosphate(3-) | peroxisome | 6.2.1.3 | CCE94138 | -
acyl-CoA oxidase (1.3.3.6) | behenoyl-CoA(4-) + dioxygen -> (2E)-docosenoyl-CoA + hydrogen peroxide | peroxisome | 1.3.3.6 | CCE92166 | -
long-chain-fatty-acid---CoA ligase (6.2.1.3) | cerotate + ATP(4-) + coenzyme A(4-) -> AMP(2-) + hexacosanoyl-CoA + diphosphate(3-) | peroxisome | 6.2.1.3 | CCE94138 | -
acyl-CoA oxidase (1.3.3.6) | hexacosanoyl-CoA + dioxygen -> (2E)-hexacosenoyl-CoA + hydrogen peroxide | peroxisome | 1.3.3.6 | CCE92166 | -
(2.3.1.7) | L-carnitine + propionyl-CoA(4-) <-> O-propanoylcarnitine + coenzyme A(4-) | peroxisome | 2.3.1.7 | CCE93920 | -
acyl-CoA oxidase (1.3.3.6) | dioxygen + tridecanoyl-CoA -> (2E)-tridecenoyl-CoA + hydrogen peroxide + 2 H+ | peroxisome | 1.3.3.6 | CCE92166 | -
ergosterol:NADP+ Delta24(24(1))-oxidoreductase (1.3.1.71) | ergosta-5,7,22,24(28)-tetraen-3beta-ol + H+ + NADPH(4-) -> ergosterol + NADP(3-) | cytosol | - | CCE91694 | -
protoporphyrinogen-IX:oxygen oxidoreductase (1.3.3.4) | 3 dioxygen + protoporphyrinogen(2-) -> protoporphyrin(2-) + 3 hydrogen peroxide | cytosol | - | CCE94140 | -
protoheme ferro-lyase (protoporphyrin-forming) (4.99.1.1) | iron(2+) + protoporphyrin(2-) -> 2 H+ + ferroheme b | cytosol | - | CCE93771 | -
(2.5.1.-) | ferroheme b + 2-trans,6-trans-farnesyl diphosphate(3-) + H2O + 2 H+ -> heme O + diphosphate(3-) | cytosol | - | - | -
succinyl-CoA:glycine C-succinyltransferase (decarboxylating) (2.3.1.37) | glycine zwitterion + succinyl-CoA -> 5-amino-4-oxopentanoate + CO2 + coenzyme A(4-) | cytosol | - | CCE90311 | -
squalene synthase (2.5.1.21) | 2 2-trans,6-trans-farnesyl diphosphate(3-) + H+ + NADPH(4-) -> NADP(3-) + 2 diphosphate(3-) + squalene | cytosol | - | CCE90155 | -
squalene.NADPH-hemoprotein:oxygen oxidoreductase (2.3-epoxidizing) (1.14.14.17) | squalene + H+ + NADPH(4-) + dioxygen -> (S)-2,3-epoxysqualene + H2O + NADP(3-) | cytosol | - | CCE89689 | -
(S)-2.3-Epoxysqualene mutase (cyclizing. lanosterol-forming) (5.4.99.7) | (S)-2,3-epoxysqualene -> lanosterol | cytosol | - | CCE92519 | -
(1.14.13.70) | 2 H+ + lanosterol + 3 NADPH(4-) + 3 dioxygen -> 4,4-dimethyl-5alpha-cholesta-8,14,24-trien-3beta-ol + formate + 4 H2O + 3 NADP(3-) | cytosol | - | CCE89787 | -
4.4-dimethyl-5a-cholesta-8.24-dien-3b-ol:NADP+ D14-oxidoreductase (1.3.1.70) | 4,4-dimethyl-5alpha-cholesta-8,14,24-trien-3beta-ol + H+ + NADPH(4-) -> 14-demethyllanosterol + NADP(3-) | cytosol | - | CCE92127 | -
(2E.6E)-farnesyl-diphosphate:isopentenyl-diphosphate farnesyltranstransferase (adding 3 isopentenyl units) (2.5.1.83) | 2-trans,6-trans-farnesyl diphosphate(3-) + 3 isopentenyl diphosphate -> all-trans-hexaprenyl diphosphate + 3 diphosphate(3-) | mitochondrion | - | CCE92004 | -
L-tyrosine:2-oxoglutarate aminotransferase (2.6.1.1|2.6.1.5|2.6.1.9|2.6.1.57) | 3-(4-hydroxyphenyl)pyruvate + L-glutamate <-> 2-oxoglutarate + L-tyrosine zwitterion | peroxisome | - | CCE89583 or CCE89526 | -
L-Phenylalanine:2-oxoglutarate aminotransferase (2.6.1.1|2.6.1.5|2.6.1.9|2.6.1.57) | L-glutamate + keto-phenylpyruvate <-> 2-oxoglutarate + L-phenylalanine zwitterion | peroxisome | - | CCE89583 or CCE89526 | -
L-phenylalanine:pyruvate aminotransferase (2.6.1.58) | L-phenylalanine zwitterion + pyruvate <-> L-alanine zwitterion + keto-phenylpyruvate | peroxisome | - | CCE92163 | -
L-tyrosine:pyruvate aminotransferase (2.6.1.58) | 3-(4-hydroxyphenyl)pyruvate + L-alanine zwitterion <-> pyruvate + L-tyrosine zwitterion | peroxisome | - | CCE92163 | -
sterol estarase (3.1.1.13) | episterol ester + H2O -> 9xi-episterol + fatty acid | cytosol | - | CCE90361 | -
sterol estarase (3.1.1.13) | ergosterol ester + H2O -> ergosterol + fatty acid | cytosol | - | CCE90361 | -
sterol estarase (3.1.1.13) | fecosterol ester + H2O -> fatty acid + fecosterol | cytosol | - | CCE90361 | -
sterol estarase (3.1.1.13) | H2O + lanosterol ester -> fatty acid + lanosterol | cytosol | - | CCE90361 | -
cholesterol ester acylhydrolase (3.1.1.13) | cholesterol ester + H2O -> fatty acid + cholesterol | cytosol | - | CCE90361 | -
sterol estarase (3.1.1.13) | H2O + zymosterol ester -> fatty acid + zymosterol | cytosol | - | CCE90361 | -
isocitrate glyoxylate-lyase (succinate-forming) (4.1.3.1) | isocitric acid -> glyoxylate + succinate(2-) | mitochondrion | - | CCE94056 or CCE91021 | -
(S)-3-hydroxy-3-methylglutaryl-CoA acetoacetate-lyase (acetyl-CoA-forming) (4.1.3.4) | (S)-3-hydroxy-3-methylglutaryl-CoA -> acetoacetate + acetyl-CoA(4-) | cytosol | - | CCE93394 | -
L-serine ammonia-lyase (4.3.1.17|4.3.1.19) | L-serine zwitterion -> ammonium + pyruvate | cytosol | - | CCE92238 | -
L-threonine ammonia-lyase (4.3.1.17|4.3.1.19) | L-threonine zwitterion -> 2-oxobutanoate + ammonium | cytosol | - | CCE92238 | -
(5.3.3.5) | fecosterol -> 9xi-episterol | endoplasmic reticulum | - | - | -
episterol,ferrocytochrome b5:oxygen oxidoreductase 5,6-dehydrogenating (1.14.19.20) | 9xi-episterol + 2 ferrocytochrome b5 + 2 H+ + dioxygen -> 5,7,24(28)-ergostatrienol + 2 ferricytochrome b5 + 2 H2O | endoplasmic reticulum | - | CCE90956 | -
ergosta-5,7,24(28)-trien-3beta-ol,NADPH:oxygen oxidoreductase (22,23-dehydrogenating) (1.14.19.41) | 5,7,24(28)-ergostatrienol + H+ + NADPH(4-) + dioxygen <-> ergosta-5,7,22,24(28)-tetraen-3beta-ol + 2 H2O + NADP(3-) | endoplasmic reticulum | - | CCE90780 | -
sterol-4alpha-carboxylate 3-dehydrogenase (decarboxylating) (1.1.1.170) | NADP(3-) + 4alpha-carboxy-5alpha-cholesta-8,24-dien-3beta-ol -> CO2 + NADPH(4-) + zymosterone + H+ | endoplasmic reticulum | 1.1.1.170 | CCE93030 | -
C3-sterol dehydrogenase (1.1.1.170) | 4alpha-formyl-4beta-methyl-5alpha-cholesta-8,24-dien-3beta-ol + NADPH(4-) + dioxygen -> 4beta-methylzymosterol-4alpha-carboxylate + H2O + NADP(3-) | endoplasmic reticulum | 1.1.1.170 | CCE93030 | -
(1.14.13.70) | 2 H+ + lanosterol + 3 NADPH(4-) + 3 dioxygen -> 4,4-dimethyl-5alpha-cholesta-8,14,24-trien-3beta-ol + formate + 4 H2O + 3 NADP(3-) | endoplasmic reticulum | 1.14.13.70 | CCE89787 | -
formate:NAD+ oxidoreductase (1.2.1.2|1.17.1.9) | formate + NAD(1-) -> CO2 + NADH(2-) | endoplasmic reticulum | - | CCE90952 or CCE91791 | -
alcohol dehydrogenase (1.1.1.-) | 4-hydroxybenzaldehyde + NADH(2-) + H+ -> 4-hydroxybenzyl alcohol + NAD(1-) | endoplasmic reticulum | - | - | -
(1.2.3.-) | 4-hydroxybenzyl alcohol + dioxygen -> 4-hydroxybenzaldehyde + hydrogen peroxide | endoplasmic reticulum | - | - | -
4-Hydroxyphenylacetaldehyde:NAD+ oxidoreductase (1.2.1.5|1.2.1.29|1.2.1.53) | (4-hydroxyphenyl)acetaldehyde + H2O + NAD(1-) -> (4-hydroxyphenyl)acetate + 2 H+ + NADH(2-) | endoplasmic reticulum | - | CCE89546 or CCE94304 or CCE94042 | -
4-Hydroxyphenylacetaldehyde:NADP+ oxidoreductase (1.2.1.5) | (4-hydroxyphenyl)acetate + 2 H+ + NADPH(4-) -> (4-hydroxyphenyl)acetaldehyde + H2O + NADP(3-) | endoplasmic reticulum | - | CCE89546 or CCE94304 or CCE94042 | -
NADH:ferricytochrome-b5 oxidoreductase (1.6.2.2) | 2 ferricytochrome b5 + NADH(2-) <-> 2 ferrocytochrome b5 + H+ + NAD(1-) | endoplasmic reticulum | - | CCE92614 or CCE90160 | -
Phenylacetaldehyde:NAD+ oxidoreductase (1.2.1.5|1.2.1.39) | H2O + NAD(1-) + phenylacetaldehyde -> 2 H+ + NADH(2-) + phenylacetate | endoplasmic reticulum | - | CCE89546 or CCE94304 or CCE94042 | -
Aldehyde:NADP+ oxidoreductase (1.2.1.5) | 2 H+ + NADPH(4-) + phenylacetate -> H2O + NADP(3-) + phenylacetaldehyde | endoplasmic reticulum | - | CCE89546 or CCE94304 or CCE94042 | -
4alpha-methylsterol monooxygenase (1.14.18.9|1.14.13.72) | 4alpha-formyl-5alpha-cholesta-8,24-dien-3beta-ol + NADPH(4-) + dioxygen + H+ -> H2O + NADP(3-) + 4alpha-carboxy-5alpha-cholesta-8,24-dien-3beta-ol | endoplasmic reticulum | 1.14.18.9, 1.14.13.72 | CCE92411 or CCE92384 | -
NADPH:ferricytochrome oxidoreductase (1.6.2.4) | ferricytochrome c + 2 NADPH(4-) -> ferrocytochrome c + H+ + 2 NADP(3-) | endoplasmic reticulum | - | CCE92578 | -
ferrocytochrome-c:hydrogen-peroxide oxidoreductase (1.11.1.5) | 2 ferrocytochrome c + hydrogen peroxide -> 2 ferricytochrome c + 2 H2O | endoplasmic reticulum | - | CCE90131 or CCE91248 | -
alcohol dehydrogenase (1.1.1.-)_0_0_0_1_1 | veratraldehyde + NADPH(4-) + H+ -> veratryl alcohol + NADP(3-) | endoplasmic reticulum | - | - | -
(1.2.3.-) 0 0 0 1 1 | veratryl alcohol + dioxygen -> veratraldehyde + hydrogen peroxide | endoplasmic reticulum | - | - | -
enoyl-[acyl-carrier-protein] reductase (NADPH) (1.3.1.10|1.3.1.39|1.3.1.104) | (2E)-dodecenoyl-[acp] + NADPH(4-) -> H+ + NADP(3-) + dodecanoyl-[acp] | cytosol | 1.3.1.10, 1.3.1.39, 1.3.1.104 | CCE90361 | -
acyl-CoA oxidase (1.3.3.6) | (8E)-pentadecenoyl-CoA + dioxygen -> (2E,8E)-pentadecadienoyl-CoA + hydrogen peroxide + 2 H+ | peroxisome | 1.3.3.6 | CCE92166 | -
acyl-CoA oxidase (1.3.3.6) | (8Z)-pentadecenoyl-CoA + dioxygen -> (2E,8Z)-pentadecadienoyl-CoA + hydrogen peroxide | peroxisome | 1.3.3.6 | CCE92166 | -
acyl-CoA oxidase (1.3.3.6) | (7Z)-dodecenoyl-CoA + dioxygen + 2 H+ -> (2E,7Z)-dodecadienoyl-CoA + hydrogen peroxide | peroxisome | 1.3.3.6 | CCE92166 | -
acyl-CoA oxidase (1.3.3.6) | (5Z)-decenoyl-CoA + dioxygen -> (2E,5Z)-decadienoyl-CoA + hydrogen peroxide + 2 H+ | peroxisome | 1.3.3.6 | CCE92166 | -
acyl-CoA oxidase (1.3.3.6) | (4E)-undecenoyl-CoA + dioxygen -> (2E,4E)-undecadienoyl-CoA + hydrogen peroxide | peroxisome | 1.3.3.6 | CCE92166 | -
acyl-CoA oxidase (1.3.3.6) | (4Z)-undecenoyl-CoA + dioxygen -> (2E,4Z)-undecadienoyl-CoA + hydrogen peroxide | peroxisome | 1.3.3.6 | CCE92166 | -
2.4-dienoyl-CoA reductase (NADPH) (1.3.1.34) | (2E,4Z)-undecadienoyl-CoA + NADPH(4-) + H+ -> (3E)-undecenoyl-CoA + NADP(3-) | peroxisome | 1.3.1.34 | CCE89421 | -
acyl-CoA oxidase (1.3.3.6) | (6E)-tridecenoyl-CoA + dioxygen -> (2E,6E)-tridecadienoyl-CoA + hydrogen peroxide + 2 H+ | peroxisome | 1.3.3.6 | CCE92166 | -
acyl-CoA oxidase (1.3.3.6) | (6Z)-tridecenoyl-CoA + dioxygen -> (2E,6Z)-tridecadienoyl-CoA + hydrogen peroxide + 2 H+ | peroxisome | 1.3.3.6 | CCE92166 | -
acyl-CoA oxidase (1.3.3.6) | tetracosanoyl-CoA + dioxygen -> (2E)-tetracosenoyl-CoA + hydrogen peroxide | peroxisome | 1.3.3.6 | CCE92166 | -
acyl-CoA oxidase (1.3.3.6) | pentanoyl-CoA(4-) + dioxygen -> (2E)-pentenoyl-CoA + hydrogen peroxide | peroxisome | 1.3.3.6 | CCE92166 | -
acyl-CoA oxidase (1.3.3.6) | heptanoyl-CoA + dioxygen -> (2E)-heptenoyl-CoA + hydrogen peroxide + 2 H+ | peroxisome | 1.3.3.6 | CCE92166 | -
acyl-CoA oxidase (1.3.3.6) | nonanoyl-CoA + dioxygen -> (2E)-nonenoyl-CoA + hydrogen peroxide | peroxisome | 1.3.3.6 | CCE92166 | -
acyl-CoA oxidase (1.3.3.6) | undecanoyl-CoA + dioxygen + 2 H+ -> (2E)-undecenoyl-CoA + hydrogen peroxide | peroxisome | 1.3.3.6 | CCE92166 | -
acyl-CoA oxidase (1.3.3.6) | pentadecanoyl-CoA + dioxygen -> (2E)-pentadecenoyl-CoA + hydrogen peroxide | peroxisome | 1.3.3.6 | CCE92166 | -
D-alanine:oxygen oxidoreductase (deaminating) (1.4.3.3|1.4.3.19) | D-alanine zwitterion + H2O + dioxygen -> hydrogen peroxide + ammonium + pyruvate | peroxisome | 1.4.3.3, 1.4.3.19 | CCE91850 | -
ethanolamine N-methyltransferase (2.1.1.-) | N-methylethanolamine + S-adenosyl-L-methionine zwitterion <-> N,N-dimethylethanolamine + S-adenosyl-L-homocysteine zwitterion + 2 H+ | cytosol | 2.1.1.- | - | -
(2.4.2.8|2.4.2.22) | 9H-xanthine + 5-O-phosphonato-alpha-D-ribofuranosyl diphosphate(5-) -> diphosphate(3-) + 5'-xanthylate(2-) | cytosol | 2.4.2.8, 2.4.2.22 | CCE89687 | -
dATP:D-glucosamine 6-phosphotransferase (2.7.1.1) | D-glucosamine(1+) + dATP(4-) -> dADP(3-) + alpha-D-glucosamine 6-phosphate + H+ | cytosol | 2.7.1.1 | CCE91559 or CCE92233 | -
ITP:D-glucosamine 6-phosphotransferase (2.7.1.1) | D-glucosamine(1+) + ITP(4-) -> alpha-D-glucosamine 6-phosphate + H+ + IDP(3-) | cytosol | 2.7.1.1 | CCE91559 or CCE92233 | -
Alpha-glucosidase | maltotriose + H2O -> maltose + alpha-D-glucose | cytosol | 3.2.1.20 | CCE92237 or CCE90896 | -
(3.2.1.21) | H2O + maltose -> 2 alpha-D-glucose | cytosol | 3.2.1.21 | CCE92627 | -
sucrose glucohydrolase (3.2.1.20|3.2.1.26|3.2.1.48|3.2.1.10) | sucrose + H2O -> D-fructose + alpha-D-glucose | cytosol | 3.2.1.20, 3.2.1.26, 3.2.1.48, 3.2.1.10 | CCE92237 or CCE90896 | -
dATP:D-fructose 6-phosphotransferase (2.7.1.1) | dATP(4-) + D-fructose -> dADP(3-) + beta-D-fructofuranose 6-phosphate(2-) + H+ | cytosol | 2.7.1.1 | CCE91559 or CCE92233 | -
Fructose-6-phosphate aldolase (4.1.2.13) | beta-D-fructofuranose 6-phosphate(2-) <-> dihydroxyacetone + D-glyceraldehyde 3-phosphate(2-) | cytosol | 4.1.2.- | - | -
glyceraldehyde 3-phosphate phosphatase (3.1.3.-) | D-glyceraldehyde 3-phosphate(2-) + H2O -> D-glyceraldehyde + phosphate | cytosol | 3.1.3.- | - | -
ITP:D-fructose 6-phosphotransferase (2.7.1.1) | D-fructose + ITP(4-) -> beta-D-fructofuranose 6-phosphate(2-) + H+ + IDP(3-) | cytosol | 2.7.1.1 | CCE91559 or CCE92233 | -
sucrose glucohydrolase (3.2.1.20|3.2.1.26|3.2.1.48|3.2.1.10) | sucrose + H2O -> D-fructose + alpha-D-glucose | extracellular | 3.2.1.20, 3.2.1.26, 3.2.1.48, 3.2.1.10 | CCE92237 or CCE90896 | -
cellobiose glucosidase (3.2.1.21) | cellobiose + H2O -> 2 alpha-D-glucose | cytosol | 3.2.1.21 | CCE92627 | -
Acetamide amidohydrolase (3.5.1.4) | acetamide + H2O -> acetate + ammonium | cytosol | 3.5.1.4 | CCE90138 or CCE90297 or CCE91908 | -
artificial 1 1 0 1 1 | 2.52112 cholesterol -> cholesterol 1g | endoplasmic reticulum | - | - | -
D-Aspartate:oxygen oxidoreductase (deaminating) (1.4.3.1|1.4.3.15) | D-aspartate zwitterion + H2O + dioxygen -> hydrogen peroxide + ammonium + oxaloacetate(2-) | cytosol | - | CCE90361 | -
D-alanine:oxygen oxidoreductase (deaminating) (1.4.3.3|1.4.3.19) | D-alanine zwitterion + H2O + dioxygen -> hydrogen peroxide + ammonium + pyruvate | cytosol | - | CCE91850 | -
Acetamide amidohydrolase (3.5.1.4) | acetamide + H2O -> acetate + ammonium | mitochondrion | - | CCE91908 or CCE90297 or CCE90138 | -
thymidine:phosphate deoxy-D-ribosyltransferase (2.4.2.2|2.4.2.4)_0_1_1_0_0 | thymidine + phosphate -> thymine + 2-deoxy-alpha-D-ribose 1-phosphate(2-) | mitochondrion | - | - | -
2-deoxy-D-ribose 1-phosphate 1.5-phosphomutase (5.4.2.7)_0_1_1_0_0 | 2-deoxy-alpha-D-ribose 1-phosphate(2-) -> 2-deoxy-D-ribose 5-phosphate | mitochondrion | - | CCE90186 | -
dCMP aminohydrolase (3.5.4.12)_0_1_0_0_0 | dCMP(2-) + H2O + H+ -> dUMP(2-) + ammonium | mitochondrion | - | CCE91382 | -
D-Ribulose-5-phosphate 3-epimerase (5.1.3.1)_0_1_0_0_0 | D-ribulose 5-phosphate <-> D-xylulose 5-phosphate | mitochondrion | - | CCE93975 | -
D-ribose-5-phosphate aldose-ketose-isomerase (5.3.1.6)_0_1_0_0_0 | D-ribulose 5-phosphate <-> aldehydo-D-ribose 5-phosphate(2-) | mitochondrion | - | CCE92953 | -
proton leakage_0_0_0_1_1 | H+ (hi_m) -> H+ (h_m) | mitochondrion | - | - | -
fumarate reductase (quinol) -- actividade anaerobia | fumarate(2-) + ubiquinol-6 -> succinate(2-) + ubiquinone-6 | mitochondrion | - | - | -
Electron-transferring-flavoprotein:ubiquinone oxidoreductase (1.5.5.1) | FADH2(2-) + ubiquinone-6 <-> FAD(3-) + H+ + ubiquinol-6 | mitochondrion | 1.5.5.1 | CCE94277 | -
long-chain acyl-CoA dehydrogenase (1.3.8.8|1.3.8.7|1.3.8.9) | stearoyl-CoA(4-) + FAD(3-) + H+ -> (2E)-octadecenoyl-CoA + FADH2(2-) | mitochondrion | 1.3.8.8, 1.3.8.7, 1.3.8.9 | - | -
alcohol dehydrogenase (1.1.1.-) | 4-hydroxybenzaldehyde + NADH(2-) + H+ -> 4-hydroxybenzyl alcohol + NAD(1-) | peroxisome | - | - | -
(1.2.3.-) | 4-hydroxybenzyl alcohol + dioxygen -> 4-hydroxybenzaldehyde + hydrogen peroxide | peroxisome | - | - | -